L_lactis_3A (DriesClose/Validation-PaRMMoSaHN): putrescine degradation III
Organism: an organism or community that the file does not name
49 reactions and 3 genes.

1. 2,5-dioxopentanoate:NADP+ 5-oxidoreductase, EC 1.2.1.3, 1.1.1.70
   H2O + NADP + 2,5-Dioxopentanoate ⇌ 2 H+ + 2-Oxoglutarate + NADPH  (cytosol)
   Genes: EABAIN_11850
   KEGG R00264; MetaNetX MNXR106443

2. Acetaldehyde:NAD+ oxidoreductase, EC 1.2.1.3, 1.1.1.70
   H2O + NAD + Acetaldehyde → 2 H+ + NADH + Acetate  (cytosol)
   Genes: EABAIN_11850
   KEGG R00710; MetaNetX MNXR95749

3. 4-acetamidobutanoate amidohydrolase, EC 3.5.1.63
   Acetate + GABA ⇌ H2O + 4-Acetamidobutanoate  (cytosol)
   KEGG R01987; MetaNetX MNXR95134

4. N4-Acetylaminobutanal:NAD+ oxidoreductase, EC 1.2.1.3, 1.1.1.70
   H2O + NAD + N4-Acetylaminobutanal ⇌ 2 H+ + NADH + 4-Acetamidobutanoate  (cytosol)
   Genes: EABAIN_11850
   KEGG R05050; MetaNetX MNXR101805

5. 5-Acetamidopentanoate amidohydrolase, EC 3.5.1.63
   H2O + 5-Acetamidopentanoate ⇌ Acetate + 5-Aminopentanoate  (cytosol)
   KEGG R02276; MetaNetX MNXR107422

6. 3-aminopropanal:NAD+ oxidoreductase, EC 1.2.1.3, 1.1.1.70
   2 H+ + NADH + beta-Alanine ⇌ H2O + NAD + 3-Aminopropanal  (cytosol)
   Genes: EABAIN_11850
   KEGG R00904; MetaNetX MNXR95748

7. acetyl-CoA:putrescine N-acetyltransferase, EC 2.3.1.57
   Acetyl-CoA + Putrescine → H+ + CoA + N-Acetylputrescine  (cytosol)
   Genes: EABAIN_08700
   KEGG R01154; MetaNetX MNXR103335

8. N-Acetylputrescine:oxygen oxidoreductase(deaminating)(flavin-containing), EC 1.4.3.4, 1.4.3.9
   H2O + O2 + N-Acetylputrescine → NH3 + H2O2 + N4-Acetylaminobutanal  (cytosol)
   Genes: EABAIN_01290
   KEGG R04025; MetaNetX MNXR95900

9. D-Glyceraldehyde:NAD+ oxidoreductase, EC 1.2.1.3, 1.1.1.70
   H2O + NAD + D-Glyceraldehyde → 2 H+ + NADH + Glycerate  (cytosol)
   Genes: EABAIN_11850
   KEGG R01752; MetaNetX MNXR100310

10. 4-Aminobutyraldehyde:NAD+ oxidoreductase, EC 1.2.1.3, 1.1.1.70
   H2O + NADP + 4-Aminobutanal → 2 H+ + NADPH + GABA  (cytosol)
   Genes: EABAIN_11850
   KEGG R01986; MetaNetX MNXR94991

11. Tryptamine:oxygen oxidoreductase(deaminating)(flavin-containing), EC 1.4.3.4, 1.4.3.9
   H2O + O2 + Tryptamine → NH3 + H2O2 + Indoleacetaldehyde  (cytosol)
   Genes: EABAIN_01290
   KEGG R02173; MetaNetX MNXR104952

12. Indole-3-acetaldehyde:NAD+ oxidoreductase, EC 1.2.1.3, 1.1.1.70
   H2O + NAD + Indoleacetaldehyde ⇌ 2 H+ + NADH + Indoleacetate  (cytosol)
   Genes: EABAIN_11850
   KEGG R02678; MetaNetX MNXR95744

13. Tyramine:oxygen oxidoreductase(deaminating)(flavin-containing), EC 1.4.3.4, 1.4.3.9
   H2O + O2 + Tyramine → NH3 + H2O2 + 4-Hydroxyphenylacetaldehyde  (cytosol)
   Genes: EABAIN_01290
   KEGG R02382; MetaNetX MNXR104996

14. Aminoacetone:oxygen oxidoreductase(deaminating)(flavin-containing), EC 1.4.3.4, 1.4.3.9
   H2O + O2 + Aminoacetone → NH3 + H2O2 + 2-Oxopropanal  (cytosol)
   Genes: EABAIN_01290
   KEGG R02529; MetaNetX MNXR95149

15. ALDEHYDE DEHYDROGENASE, EC 1.2.1.3, 1.1.1.70
   H2O + NAD + 2-Oxopropanal → 2 H+ + Pyruvate + NADH  (cytosol)
   Genes: EABAIN_11850

16. 4-[(1R)-2-Amino-1-hydroxyethyl]-1,2-benzenediol:oxygen oxidoreductase(deaminating)(flavin-containing), EC 1.4.3.4, 1.4.3.9
   H2O + O2 + Arterenol → NH3 + H2O2 + 3,4-Dihydroxymandelaldehyde  (cytosol)
   Genes: EABAIN_01290
   KEGG R02532; MetaNetX MNXR94988

17. 3,4-Dihydroxymandelaldehyde:NAD+ oxidoreductase, EC 1.2.1.3, 1.1.1.70
   H2O + NAD + 3,4-Dihydroxymandelaldehyde ⇌ 2 H+ + NADH + Dihydroxymandelic acid  (cytosol)
   Genes: EABAIN_11850
   KEGG R04882; MetaNetX MNXR109188

18. 4-aminobutanal:NAD+ 1-oxidoreductase, EC 1.2.1.3, 1.1.1.70
   H2O + NAD + 4-Aminobutanal → 2 H+ + NADH + GABA  (cytosol)
   Genes: EABAIN_11850
   KEGG R02549; MetaNetX MNXR95191

19. Phenethylamine:oxygen oxidoreductase (deaminating), EC 1.4.3.4, 1.4.3.9
   H2O + O2 + Phenethylamine → NH3 + H2O2 + alpha-Tolualdehyde  (cytosol)
   Genes: EABAIN_01290
   KEGG R02613; MetaNetX MNXR102461

20. 5-Hydroxytryptamine:oxygen oxidoreductase(deaminating)(flavin-containing), EC 1.4.3.4, 1.4.3.9
   H2O + O2 + Serotonin → NH3 + H2O2 + 5-Hydroxyindoleacetaldehyde  (cytosol)
   Genes: EABAIN_01290
   KEGG R02908; MetaNetX MNXR95082

21. 5-Hydroxyindoleacetaldehyde:NAD+ oxidoreductase, EC 1.2.1.3, 1.1.1.70
   H2O + NAD + 5-Hydroxyindoleacetaldehyde ⇌ 2 H+ + NADH + 5-Hydroxyindoleacetate  (cytosol)
   Genes: EABAIN_11850
   KEGG R04903; MetaNetX MNXR109205

22. 4-[(1R)-1-Hydroxy-2-(methylamino)ethyl]-1,2-benzenediol:oxygen oxidoreductase(deaminating)(flavin-containing), EC 1.4.3.4, 1.4.3.9
   H2O + O2 + L-Adrenaline → H2O2 + Methanamine + 3,4-Dihydroxymandelaldehyde  (cytosol)
   Genes: EABAIN_01290
   KEGG R02919; MetaNetX MNXR107825

23. 2-Propyn-1-al:NAD+ oxidoreductase, EC 1.2.1.3, 1.1.1.70
   H2O + NAD + 2-Propyn-1-al ⇌ 2 H+ + NADH + Propynoate  (cytosol)
   Genes: EABAIN_11850
   KEGG R02940; MetaNetX MNXR107839

24. D-Glucuronolactone:NAD+ oxidoreductase, EC 1.2.1.3, 1.1.1.70
   2 H2O + NAD + Glucurone → 3 H+ + NADH + D-Glucarate  (cytosol)
   Genes: EABAIN_11850
   KEGG R02957; MetaNetX MNXR95753

25. 4-Trimethylammoniobutanal:NAD+ 1-oxidoreductase, EC 1.2.1.3, 1.1.1.70
   H2O + NAD + 4-Trimethylammoniobutanal ⇌ 2 H+ + NADH + gamma-butyrobetaine  (cytosol)
   Genes: EABAIN_11850
   KEGG R03283; MetaNetX MNXR108074

26. (S)-Methylmalonate semialdehyde:NAD+ oxidoreductase, EC 1.2.1.3, 1.1.1.70
   H2O + NAD + 3-Oxo-2-methylpropanoate ⇌ 2 H+ + NADH + Methylmalonate  (cytosol)
   Genes: EABAIN_11850

27. Imidazole acetaldehyde:NAD+ oxidoreductase, EC 1.2.1.3, 1.1.1.70
   H2O + NAD + Imidazole acetaldehyde ⇌ 2 H+ + NADH + 4-Imidazoleacetate  (cytosol)
   Genes: EABAIN_11850
   KEGG R04065; MetaNetX MNXR95745

28. 4-(2-Aminoethyl)-1,2-benzenediol:oxygen oxidoreductase(deaminating)(flavin-containing), EC 1.4.3.4, 1.4.3.9
   H2O + O2 + Dopamine → NH3 + H2O2 + Protocatechuatealdehyde  (cytosol)
   Genes: EABAIN_01290
   KEGG R04300; MetaNetX MNXR94989

29. 3,4-Dihydroxyphenylacetaldehyde:NAD+ oxidoreductase, EC 1.2.1.3, 1.1.1.70
   H2O + NAD + Protocatechuatealdehyde ⇌ 2 H+ + NADH + Homoprotocatechuate  (cytosol)
   Genes: EABAIN_11850
   KEGG R03300; MetaNetX MNXR94831

30. 3alpha,7alpha-Dihydroxy-5beta-cholestan-26-al:NAD+ oxidoreductase, EC 1.2.1.3, 1.1.1.70
   H2O + NAD + 3alpha,7alpha-Dihydroxy-5beta-cholestan-26-al ⇌ 2 H+ + NADH + 3alpha,7alpha-Dihydroxy-5beta-cholestanate  (cytosol)
   Genes: EABAIN_11850
   KEGG R04506; MetaNetX MNXR108934

31. N-Methylhistamine:oxygen oxidoreductase (deaminating) (copper-containing), EC 1.4.3.4, 1.4.3.9
   H2O + O2 + 3-Methylhistamine → NH3 + H2O2 + Methylimidazoleacetaldehyde  (cytosol)
   Genes: EABAIN_01290
   KEGG R04674; MetaNetX MNXR109037

32. 3-Methoxytyramine:oxygen oxidoreductase (deaminating) (copper-containing), EC 1.4.3.4, 1.4.3.9
   H2O + O2 + 3-Methoxytyramine → NH3 + H2O2 + 3-Methoxy-4-hydroxyphenylacetaldehyde  (cytosol)
   Genes: EABAIN_01290
   KEGG R04890; MetaNetX MNXR94931

33. L-Normetanephrine:oxygen oxidoreductase (deaminating) (copper-containing), EC 1.4.3.4, 1.4.3.9
   H2O + O2 + L-Normetanephrine → NH3 + H2O2 + 3-Methoxy-4-hydroxyphenylglycolaldehyde  (cytosol)
   Genes: EABAIN_01290
   KEGG R04893; MetaNetX MNXR109198

34. 3-Methoxy-4-hydroxyphenylglycolaldehyde:NAD+ oxidoreductase, EC 1.2.1.3, 1.1.1.70
   H2O + NAD + 3-Methoxy-4-hydroxyphenylglycolaldehyde ⇌ 2 H+ + NADH + Vanillylmandelic acid  (cytosol)
   Genes: EABAIN_11850
   KEGG R04891; MetaNetX MNXR109196

35. L-Metanephrine:oxygen oxidoreductase (deaminating) (flavin-containing), EC 1.4.3.4, 1.4.3.9
   H2O + O2 + L-Metanephrine → H2O2 + Methanamine + 3-Methoxy-4-hydroxyphenylglycolaldehyde  (cytosol)
   Genes: EABAIN_01290
   KEGG R04894; MetaNetX MNXR109199

36. 3-Hydroxykynurenamine:oxygen oxidoreductase(deaminating)(flavin-containing), EC 1.4.3.4, 1.4.3.9
   O2 + 3-Hydroxykynurenamine → NH3 + H2O2 + Quinoline-4,8-diol  (cytosol)
   Genes: EABAIN_01290
   KEGG R04907; MetaNetX MNXR94907

37. 5-Hydroxykynurenamine:oxygen oxidoreductase(deaminating)(flavin-containing), EC 1.4.3.4, 1.4.3.9
   O2 + 5-Hydroxykynurenamine → NH3 + H2O2 + Quinoline-4,6-diol  (cytosol)
   Genes: EABAIN_01290

38. Chloroacetaldehyde:NAD+ oxidoreductase, EC 1.2.1.3, 1.1.1.70
   H2O + NAD + 2-Chloroethanal ⇌ 2 H+ + NADH + Chloroacetic acid  (cytosol)
   Genes: EABAIN_11850
   KEGG R05286; MetaNetX MNXR109457

39. Aldehyde:NAD+ oxidoreductase, EC 1.2.1.3, 1.1.1.70
   H2O + NAD + Perillaldehyde ⇌ 2 H+ + NADH + Perillic acid  (cytosol)
   Genes: EABAIN_11850
   KEGG R06366; MetaNetX MNXR110183

40. Spermidine acetyltransferase, EC 2.3.1.57
   Acetyl-CoA + Spermidine → H+ + CoA + N1-Acetylspermidine  (cytosol)
   Genes: EABAIN_08700
   MetaNetX MNXR104491

41. Spermidine acetyltransferase (N8), EC 2.3.1.57
   Acetyl-CoA + Spermidine → H+ + CoA + N8-Acetylspermidine  (cytosol)
   Genes: EABAIN_08700
   MetaNetX MNXR104492

42. diamine transaminase, EC 2.3.1.57
   Acetyl-CoA + Spermine → H+ + CoA + N1-Acetylspermine  (cytosol)
   Genes: EABAIN_08700
   MetaNetX MNXR97455

43. Spermidine acetyltransferase (spermine), EC 2.3.1.57
   2 Acetyl-CoA + Spermine → 2 H+ + 2 CoA + N1,N12-Diacetylspermine  (cytosol)
   Genes: EABAIN_08700

44. 1-octanal dehydrogenase (NAD+), EC 1.2.1.3, 1.1.1.70
   H2O + NAD + octanal ⇌ 2 H+ + NADH + octanoate  (cytosol)
   Genes: EABAIN_11850
   MetaNetX MNXR95760

45. fatty aldehyde dehydrogenase, EC 1.2.1.3, 1.1.1.70
   H2O + NAD + 1-Octanal ⇌ 2 H+ + NADH + octanoate  (cytosol)
   Genes: EABAIN_11850

46. didemethylcitalopram:oxygen oxidoreductase(deaminating)(flavin-containing), EC 1.4.3.4, 1.4.3.9
   H2O + O2 + Didemethylcitalopram → NH3 + H2O2 + Citalopram aldehyde  (cytosol)
   Genes: EABAIN_01290
   KEGG R08348; MetaNetX MNXR97217

47. Citalopram:oxygen oxidoreductase(deaminating)(flavin-containing), EC 1.4.3.4, 1.4.3.9
   H2O + O2 + Citalopram → H2O2 + Citalopram aldehyde + (CH3)2NH  (cytosol)
   Genes: EABAIN_01290
   KEGG R08346; MetaNetX MNXR111897

48. Demethylcitalopram:oxygen oxidoreductase(deaminating)(flavin-containing), EC 1.4.3.4, 1.4.3.9
   H2O + O2 + Demethylcitalopram → H2O2 + Methanamine + Citalopram aldehyde  (cytosol)
   Genes: EABAIN_01290
   KEGG R08347; MetaNetX MNXR111898

49. 3-Butyn-1-al:NAD+ oxidoreductase, EC 1.2.1.3, 1.1.1.70
   H2O + NAD + 3-Butyn-1-al ⇌ 2 H+ + NADH + 3-Butynoate  (cytosol)
   Genes: EABAIN_11850